Cardiolipin Biosynthesis CL(15:0/17:0/17:0/i-21:0) (SMP0279312)

Organism: Mus musculus
Category: Metabolite Pathway / Metabolic

Description:
Cardiolipin (CL) is an important component of the inner mitochondrial membrane where it constitutes about 20% of the total lipid composition. It is essential for the optimal function of numerous enzymes that are involved in mitochondrial energy metabolism (Wikipedia). Cardiolipin biosynthesis occurs mainly in the mitochondria, but there also exists an alternative synthesis route for CDP-diacylglycerol that takes place in the endoplasmic reticulum. This second route may supplement this pathway. All membrane-localized enzymes are coloured dark green in the image. First, dihydroxyacetone phosphate (or glycerone phosphate) from glycolysis is used by the cytosolic enzyme glycerol-3-phosphate dehydrogenase [NAD(+)] to synthesize sn-glycerol 3-phosphate. Second, the mitochondrial outer membrane enzyme glycerol-3-phosphate acyltransferase esterifies an acyl-group to the sn-1 position of sn-glycerol 3-phosphate to form 1-acyl-sn-glycerol 3-phosphate (lysophosphatidic acid or LPA). Third, the enzyme 1-acyl-sn-glycerol-3-phosphate acyltransferase converts LPA into phosphatidic acid (PA or 1,2-diacyl-sn-glycerol 3-phosphate) by esterifying an acyl-group to the sn-2 position of the glycerol backbone. PA is then transferred to the inner mitochondrial membrane to continue cardiolipin synthesis. Fourth, magnesium-dependent phosphatidate cytidylyltransferase catalyzes the conversion of PA into CDP-diacylglycerol. Fifth, CDP-diacylglycerol--glycerol-3-phosphate 3-phosphatidyltransferase synthesizes phosphatidylglycerophosphate (PGP). Sixth, phosphatidylglycerophosphatase and protein-tyrosine phosphatase dephosphorylates PGP to form phosphatidylglycerol (PG). Last, cardiolipin synthase catalyzes the synthesis of cardiolipin by transferring a phosphatidyl group from a second CDP-diacylglycerol to PG. It requires a divalent metal cation cofactor.

References:
PMID 3027100, PMID 3755721, PMID 3015943, PMID 1721057, PMID 16682971, PMID 16141072